# De Novo Triacylglycerol Biosynthesis TG(18:3(6Z,9Z,12Z)/16:0/22:6(4Z,7Z,10Z,13Z,16Z,19Z)) (SMP0024456, PW025331)

Organism: Homo sapiens
Category: Metabolic

## Description
A triglyceride (TG, triacylglycerol, TAG, or triacylglyceride) is an ester derived from glycerol and three fatty acids. Triglycerides are the main constituents of body fat in humans and other animals, as well as vegetable fat. They are also present in the blood to enable the bidirectional transference of adipose fat and blood glucose from the liver, and are a major component of human skin oils. (Wikipedia) De novo biosynthesis of triglycerides is also known as the phosphatidic acid pathway, and it is mainly associated with the liver and adipose tissue. All membrane-localized enzymes are coloured dark green in the image. First, dihydroxyacetone phosphate (or glycerone phosphate) from glycolysis is used by the cytosolic enzyme glycerol-3-phosphate dehydrogenase [NAD(+)] to synthesize sn-glycerol 3-phosphate. Second, the mitochondrial outer membrane enzyme glycerol-3-phosphate acyltransferase esterifies an acyl-group to the sn-1 position of sn-glycerol 3-phosphate to form 1-acyl-sn-glycerol 3-phosphate (lysophosphatidic acid or LPA). The next three steps are localized to the endoplasmic reticulum membrane. The enzyme 1-acyl-sn-glycerol-3-phosphate acyltransferase converts LPA into phosphatidic acid (1,2-diacyl-sn-glycerol 3-phosphate) by esterifying an acyl-group to the sn-2 position of the glycerol backbone. Next, magnesium-dependent phosphatidate phosphatase catalyzes the conversion of phosphatidic acid into diacylglycerol. Last, the enzyme diacylglycerol O-acyltransferase synthesizes triacylglycerol from diacylglycerol and a fatty acyl-CoA.

## Reactions
1. NADH + Dihydroxyacetone phosphate + Hydrogen Ion => NAD + Glycerol 3-phosphate; enzyme: Glycerol-3-phosphate dehydrogenase [NAD(+)], cytoplasmic (GPD1)
2. gamma-Linolenoyl-CoA + Glycerol 3-phosphate => Coenzyme A + LPA(18:3(6Z,9Z,12Z)/0:0); enzyme: Glycerol-3-phosphate acyltransferase 1, mitochondrial (GPAM)
3. Palmityl-CoA + LPA(18:3(6Z,9Z,12Z)/0:0) => Coenzyme A + PA(18:3(6Z,9Z,12Z)/16:0); enzyme: 1-acyl-sn-glycerol-3-phosphate acyltransferase alpha (AGPAT1)
4. Water + PA(18:3(6Z,9Z,12Z)/16:0) => DG(18:3(6Z,9Z,12Z)/16:0/0:0) + Phosphate; enzyme: Phosphatidate phosphatase LPIN1 (LPIN1)
5. Docosahexaenoyl-CoA + DG(18:3(6Z,9Z,12Z)/16:0/0:0) => TG(18:3(6Z,9Z,12Z)/16:0/22:6(4Z,7Z,10Z,13Z,16Z,19Z)) + Coenzyme A; enzyme: Diacylglycerol O-acyltransferase 1 (DGAT1)

## Linked pathways
Glycolysis via Dihydroxyacetone phosphate

## Proteins
Glycerol-3-phosphate acyltransferase 1, mitochondrial (GPAM, Q9HCL2); Glycerol-3-phosphate dehydrogenase [NAD(+)], cytoplasmic (GPD1, P21695); 1-acyl-sn-glycerol-3-phosphate acyltransferase alpha (AGPAT1, Q99943); Diacylglycerol O-acyltransferase 1 (DGAT1, O75907); Phosphatidate phosphatase LPIN1 (LPIN1, Q14693)

## Metabolites
Coenzyme A; DG(18:3(6Z,9Z,12Z)/16:0/0:0); Dihydroxyacetone phosphate; Docosahexaenoyl-CoA; Glycerol 3-phosphate; Hydrogen Ion; LPA(18:3(6Z,9Z,12Z)/0:0); NAD; NADH; PA(18:3(6Z,9Z,12Z)/16:0); Palmityl-CoA; Phosphate; TG(18:3(6Z,9Z,12Z)/16:0/22:6(4Z,7Z,10Z,13Z,16Z,19Z)); Water; gamma-Linolenoyl-CoA

## References
PMID 18238778, PMID 21873652, PMID 16214399, PMID 8944226, PMID 24549054, PMID 7772607, PMID 14702039, PMID 17974005